A KEGG organism pathway
Organism: Tissierella sp. Yu-01 (Prokaryotes > Bacteria > other Bacillota > Tissierella)
Projected from a reference pathway through KEGG orthologs, so not all of it need apply to this organism.

## Reaction sequence 1
(1) D-Fructose 6-phosphate => D-Glucosamine 6-phosphate. L-Glutamine + D-Fructose 6-phosphate <=> L-Glutamate + D-Glucosamine 6-phosphate (R00768, EC 2.6.1.16). Catalysed by glutamine---fructose-6-phosphate transaminase (isomerizing): glmS (P3962_09400).
(2) D-Glucosamine 6-phosphate <=> alpha-D-Glucosamine 1-phosphate. alpha-D-Glucosamine 1-phosphate <=> D-Glucosamine 6-phosphate (R02060, EC 5.4.2.10). Catalysed by phosphoglucosamine mutase: glmM (P3962_07005).
(3) alpha-D-Glucosamine 1-phosphate => N-Acetyl-alpha-D-glucosamine 1-phosphate. Acetyl-CoA + alpha-D-Glucosamine 1-phosphate <=> CoA + N-Acetyl-alpha-D-glucosamine 1-phosphate (R05332, EC 2.3.1.157). Catalysed by bifunctional UDP-N-acetylglucosamine pyrophosphorylase / glucosamine-1-phosphate N-acetyltransferase: glmU (P3962_08365).
(4) N-Acetyl-alpha-D-glucosamine 1-phosphate => UDP-N-acetyl-alpha-D-glucosamine. UTP + N-Acetyl-alpha-D-glucosamine 1-phosphate <=> Diphosphate + UDP-N-acetyl-alpha-D-glucosamine (R00416, EC 2.7.7.23). Catalysed by bifunctional UDP-N-acetylglucosamine pyrophosphorylase / glucosamine-1-phosphate N-acetyltransferase: glmU.
(5) UDP-N-acetyl-alpha-D-glucosamine => UDP-N-acetyl-3-(1-carboxyvinyl)-D-glucosamine. Phosphoenolpyruvate + UDP-N-acetyl-alpha-D-glucosamine <=> UDP-N-acetyl-3-(1-carboxyvinyl)-D-glucosamine + Orthophosphate (R00660, EC 2.5.1.7). Catalysed by UDP-N-acetylglucosamine 1-carboxyvinyltransferase: murA (P3962_03500), murA (P3962_13320).
(6) UDP-N-acetyl-3-(1-carboxyvinyl)-D-glucosamine => UDP-N-acetylmuramate. UDP-N-acetylmuramate + NAD+ <=> UDP-N-acetyl-3-(1-carboxyvinyl)-D-glucosamine + NADH + H+ (R03191, EC 1.3.1.98). Catalysed by UDP-N-acetylmuramate dehydrogenase: murB (P3962_00915). Alternatively: UDP-N-acetylmuramate + NADP+ <=> UDP-N-acetyl-3-(1-carboxyvinyl)-D-glucosamine + NADPH + H+ (R03192, EC 1.3.1.98). Catalysed by UDP-N-acetylmuramate dehydrogenase: murB.

## Reaction sequence 2
(1) alpha-D-Glucose => alpha-D-Glucose 6-phosphate. ATP + alpha-D-Glucose <=> ADP + alpha-D-Glucose 6-phosphate (R01786, EC 2.7.1.2). Catalysed by glucokinase: P3962_02210, P3962_10155.
(2) alpha-D-Glucose 6-phosphate <=> D-Glucose 1-phosphate. D-Glucose 1-phosphate <=> alpha-D-Glucose 6-phosphate (R00959, EC 5.4.2.2). Catalysed by phosphoglucomutase: P3962_05245.
(3) D-Glucose 1-phosphate <=> UDP-glucose. UTP + D-Glucose 1-phosphate <=> Diphosphate + UDP-glucose (R00289, EC 2.7.7.9). Catalysed by UTP--glucose-1-phosphate uridylyltransferase: galU (P3962_12870).

## Further reactions
* D-Fructose 6-phosphate <=> D-Mannose 6-phosphate. D-Mannose 6-phosphate <=> D-Fructose 6-phosphate (R00772, EC 5.3.1.8). Catalysed by mannose-6-phosphate isomerase: manA (P3962_10145).
* UDP-glucose <=> UDP-alpha-D-galactose (R00291, EC 5.1.3.2). Catalysed by UDP-glucose 4-epimerase: galE (P3962_06285).
* D-Glucosamine 6-phosphate => D-Fructose 6-phosphate. D-Glucosamine 6-phosphate + H2O <=> D-Fructose 6-phosphate + Ammonia (R00765, EC 3.5.99.6). Catalysed by glucosamine-6-phosphate deaminase: nagB (P3962_05205).
* UDP-N-acetyl-alpha-D-glucosamine <=> UDP-N-acetyl-D-mannosamine (R00420, EC 5.1.3.14). Catalysed by UDP-N-acetylglucosamine 2-epimerase (non-hydrolysing): wecB (P3962_13310).
* N-Acetyl-D-glucosamine 6-phosphate => D-Glucosamine 6-phosphate. N-Acetyl-D-glucosamine 6-phosphate + H2O <=> D-Glucosamine 6-phosphate + Acetate (R02059, EC 3.5.1.25). Catalysed by N-acetylglucosamine-6-phosphate deacetylase: nagA (P3962_13855).
* Chitobiose => N-Acetyl-D-glucosamine. Chitobiose + H2O <=> 2 N-Acetyl-D-glucosamine (R00022, EC 3.2.1.52). Catalysed by beta-N-acetylhexosaminidase: nagZ (P3962_02205).
* Chitobiose => N-Acetyl-D-glucosamine + N-Acetyl-alpha-D-glucosamine 1-phosphate. Chitobiose + Orthophosphate <=> N-Acetyl-D-glucosamine + N-Acetyl-alpha-D-glucosamine 1-phosphate (R09942, EC 2.4.1.280). Catalysed by N,N'-diacetylchitobiose phosphorylase: P3962_05600.
* N-Acetylmuramic acid 6-phosphate <=> N-Acetyl-D-glucosamine 6-phosphate. (R)-Lactate + N-Acetyl-D-glucosamine 6-phosphate <=> N-Acetylmuramic acid 6-phosphate + H2O (R08555, EC 4.2.1.126). Catalysed by N-acetylmuramic acid 6-phosphate etherase: murQ (P3962_13870).
* alpha-D-Glucose 6-phosphate <=> beta-D-Fructose 6-phosphate (R02740, EC 5.3.1.9). Catalysed by glucose-6-phosphate isomerase: P3962_08385.
* alpha-D-Glucose 6-phosphate <=> D-Fructose 6-phosphate (R13199, EC 5.3.1.9). Catalysed by glucose-6-phosphate isomerase: P3962_08385.
* D-Glucose 1-phosphate <=> ADP-glucose. ATP + D-Glucose 1-phosphate <=> Diphosphate + ADP-glucose (R00948, EC 2.7.7.27). Catalysed by glucose-1-phosphate adenylyltransferase: P3962_12300, glgD (P3962_12305).
* D-Glucose 1-phosphate <=> CDP-glucose. CTP + D-Glucose 1-phosphate <=> Diphosphate + CDP-glucose (R00956, EC 2.7.7.33). Catalysed by glucose-1-phosphate cytidylyltransferase: rfbF (P3962_09245).
* D-Mannose => D-Mannose 6-phosphate. Protein N(pi)-phospho-L-histidine + D-Mannose <=> Protein histidine + D-Mannose 6-phosphate (R02630, EC 2.7.1.191). Catalysed by mannose PTS system EIIA component: P3962_13840; mannose PTS system EIIC component: P3962_13830; mannose PTS system EIID component: P3962_13835.
* D-Fructose => D-Fructose 6-phosphate. ATP + D-Fructose <=> ADP + D-Fructose 6-phosphate (R00760, EC 2.7.1.4). Catalysed by fructokinase: P3962_10150.
* N-Acetyl-D-galactosamine => N-Acetyl-D-galactosamine 6-phosphate. N-Acetyl-D-galactosamine + Protein N(pi)-phospho-L-histidine <=> N-Acetyl-D-galactosamine 6-phosphate + Protein histidine (R08366, EC 2.7.1.-). Catalysed by N-acetylgalactosamine PTS system EIIA component: P3962_01325.
* D-Galactosamine => D-Galactosamine 6-phosphate. D-Galactosamine + Protein N(pi)-phospho-L-histidine <=> D-Galactosamine 6-phosphate + Protein histidine (R08367, EC 2.7.1.-). Catalysed by N-acetylgalactosamine PTS system EIIA component: P3962_01325; galactosamine PTS system EIIB component: agaB (P3962_01310); galactosamine PTS system EIIC component: agaC (P3962_01315); galactosamine PTS system EIID component: agaD (P3962_01320).

This pathway is Amino sugar and nucleotide sugar metabolism - Tissierella sp. Yu-01.
KEGG pathway tis00520
Class: Metabolism > Glycan biosynthesis and metabolism

## Modules complete in this genome
* UDP-Glc biosynthesis, Glc => UDP-Glc (M00549)
* UDP-GlcNAc biosynthesis, prokaryotes, Fru-6P => UDP-GlcNAc (M00909)
* UDP-MurNAc biosynthesis, Fru-6P => UDP-MurNAc (M00995)
